Galactose metabolism - Serratia sp. NGAS9
KEGG pathway sern00052
Organism: Serratia sp. NGAS9 (Prokaryotes > Bacteria > Enterobacteria > Serratia)
Projected from a reference pathway through KEGG orthologs, so not all of it need apply to this organism.
Only part of this genome's gene assignments is listed here.
Class: Metabolism > Carbohydrate metabolism

Galactose degradation, Leloir pathway, galactose => alpha-D-glucose-1P (module M00632, complete in this genome):
Step 1: D-Galactose <=> alpha-D-Galactose (R10619, EC 5.1.3.3). Catalysed by aldose 1-epimerase: galM (GUC32_05860).
Step 2: alpha-D-Galactose => alpha-D-Galactose 1-phosphate. ATP + alpha-D-Galactose <=> ADP + alpha-D-Galactose 1-phosphate (R01092, EC 2.7.1.6). Catalysed by galactokinase: galK (GUC32_05865).
Step 3: alpha-D-Galactose 1-phosphate + UDP-glucose <=> UDP-alpha-D-galactose + D-Glucose 1-phosphate. UDP-glucose + alpha-D-Galactose 1-phosphate <=> D-Glucose 1-phosphate + UDP-alpha-D-galactose (R00955, EC 2.7.7.12). Catalysed by UDPglucose--hexose-1-phosphate uridylyltransferase: galT (GUC32_05870).
Step 4: UDP-alpha-D-galactose <=> UDP-glucose. UDP-glucose <=> UDP-alpha-D-galactose (R00291, EC 5.1.3.2). Catalysed by UDP-glucose 4-epimerase: galE (GUC32_07580).

Further reactions:
D-Tagatose 6-phosphate <=> D-Tagatose 1,6-bisphosphate. D-Tagatose 6-phosphate + ATP <=> D-Tagatose 1,6-bisphosphate + ADP (R03236, EC 2.7.1.11). Catalysed by 6-phosphofructokinase 1: pfkA (GUC32_23710).
D-Tagatose 6-phosphate <=> D-Tagatose 1,6-bisphosphate. CTP + D-Tagatose 6-phosphate <=> CDP + D-Tagatose 1,6-bisphosphate (R03237, EC 2.7.1.11). Catalysed by 6-phosphofructokinase 1: pfkA.
D-Tagatose 6-phosphate <=> D-Tagatose 1,6-bisphosphate. UTP + D-Tagatose 6-phosphate <=> UDP + D-Tagatose 1,6-bisphosphate (R03238, EC 2.7.1.11). Catalysed by 6-phosphofructokinase 1: pfkA.
D-Tagatose 6-phosphate <=> D-Tagatose 1,6-bisphosphate. ITP + D-Tagatose 6-phosphate <=> IDP + D-Tagatose 1,6-bisphosphate (R03239, EC 2.7.1.11). Catalysed by 6-phosphofructokinase 1: pfkA.
Lactose => alpha-D-Glucose + D-Galactose. Lactose + H2O <=> alpha-D-Glucose + D-Galactose (R01678, EC 3.2.1.23). Catalysed by evolved beta-galactosidase subunit alpha: ebgA (GUC32_09665).
Sucrose => D-Glucose + D-Fructose. Sucrose + H2O <=> D-Fructose + D-Glucose (R00801, EC 3.2.1.26). Catalysed by beta-fructofuranosidase: GUC32_20900.
Raffinose => Melibiose. Raffinose + H2O <=> Melibiose + D-Fructose (R02410, EC 3.2.1.26). Catalysed by beta-fructofuranosidase: GUC32_20900.
Stachyose => D-Gal alpha 1->6D-Gal alpha 1->6D-Glucose. Stachyose + H2O <=> D-Gal alpha 1->6D-Gal alpha 1->6D-Glucose + D-Fructose (R03635, EC 3.2.1.26). Catalysed by beta-fructofuranosidase: GUC32_20900.
D-Glucose 1-phosphate <=> UDP-glucose. UTP + D-Glucose 1-phosphate <=> Diphosphate + UDP-glucose (R00289, EC 2.7.7.9). Catalysed by UTP--glucose-1-phosphate uridylyltransferase: galU (GUC32_13365).
N-Acetyl-D-galactosamine => N-Acetyl-D-galactosamine 6-phosphate. N-Acetyl-D-galactosamine + Protein N(pi)-phospho-L-histidine <=> N-Acetyl-D-galactosamine 6-phosphate + Protein histidine (R08366, EC 2.7.1.-). Catalysed by N-acetylgalactosamine PTS system EIIB component: agaV (GUC32_19770); N-acetylgalactosamine PTS system EIID component: GUC32_19760.

Modules complete in this genome:
Galactose degradation, Leloir pathway, galactose => alpha-D-glucose-1P (M00632)
UDP-Gal biosynthesis, Gal => UDP-Gal (M00554)
